KBase model GCF_000819445.1: Fatty acid elongation
Organism: Corynebacterium humireducens NBRC 106098 = DSM 45392
17 reactions and 7 genes.
The model file names no subsystems; reactions are grouped by the subsystem or pathway that their identifiers have in BiGG, VMH, KEGG or MetaCyc, so a group may be only a fragment of its pathway.

- NAD + (S)-3-Hydroxyhexadecanoyl-CoA <-> NADH + H+ + 3-Oxopalmitoyl-CoA in the cytosol. (S)-3-Hydroxyhexadecanoyl-CoA:NAD+ oxidoreductase (EC 1.1.1.211, 1.1.1.35), encoded by B842_RS01260. KEGG R04737.
- Acetyl-CoA + Myristoyl-CoA <-> CoA + 3-Oxopalmitoyl-CoA in the cytosol. myristoyl-CoA:acetylCoA C-myristoyltransferase (EC 2.3.1.155, 2.3.1.16), encoded by B842_RS10245 and B842_RS12720 and B842_RS03835. KEGG R03991.
- Acetyl-CoA + Hexanoyl-CoA <-> CoA + 3-Oxooctanoyl-CoA in the cytosol. Hexanoyl-CoA:acetyl-CoA C-acyltransferase (EC 2.3.1.16), encoded by B842_RS10245 and B842_RS12720 and B842_RS03835. KEGG R04747.
- NAD + (S)-Hydroxyoctanoyl-CoA <-> NADH + H+ + 3-Oxooctanoyl-CoA in the cytosol. (S)-Hydroxyoctanoyl-CoA:NAD+ oxidoreductase (EC 1.1.1.211, 1.1.1.35), encoded by B842_RS01260. KEGG R04745.
- (S)-Hydroxydecanoyl-CoA <-> H2O + (2E)-Decenoyl-CoA in the cytosol. (S)-Hydroxydecanoyl-CoA hydro-lyase (EC 4.2.1.17, 4.2.1.74), encoded by B842_RS12725 and B842_RS12715 and B842_RS07215. KEGG R04744.
- (S)-3-Hydroxydodecanoyl-CoA <-> H2O + (2E)-Dodecenoyl-CoA in the cytosol. (S)-3-Hydroxydodecanoyl-CoA hydro-lyase (EC 4.2.1.17, 4.2.1.74), encoded by B842_RS12725 and B842_RS12715 and B842_RS07215. KEGG R04170.
- NAD + (S)-3-Hydroxytetradecanoyl-CoA <-> NADH + H+ + 3-Oxotetradecanoyl-CoA in the cytosol. (S)-3-Hydroxytetradecanoyl-CoA:NAD+ oxidoreductase (EC 1.1.1.211, 1.1.1.35), encoded by B842_RS01260. KEGG R04739.
- Acetyl-CoA + Lauroyl-CoA <-> CoA + 3-Oxotetradecanoyl-CoA in the cytosol. Lauroyl-CoA:acetyl-CoA C-acyltransferase (EC 2.3.1.16), encoded by B842_RS10245 and B842_RS12720 and B842_RS03835. KEGG R03858.
- (S)-3-Hydroxyhexadecanoyl-CoA <-> H2O + (2E)-Hexadecenoyl-CoA in the cytosol. (S)-3-Hydroxyhexadecanoyl-CoA hydro-lyase (EC 4.2.1.17, 4.2.1.74), encoded by B842_RS12725 and B842_RS12715 and B842_RS07215. KEGG R04738.
- NAD + (S)-Hydroxydecanoyl-CoA <-> NADH + H+ + 3-Oxodecanoyl-CoA in the cytosol. (S)-Hydroxydecanoyl-CoA:NAD+ oxidoreductase (EC 1.1.1.211, 1.1.1.35), encoded by B842_RS01260. KEGG R04743.
- Acetyl-CoA + Octanoyl-CoA <-> CoA + 3-Oxodecanoyl-CoA in the cytosol. Octanoyl-CoA:acetyl-CoA C-acyltransferase (EC 2.3.1.16), encoded by B842_RS10245 and B842_RS12720 and B842_RS03835. KEGG R03778.
- (S)-Hydroxyoctanoyl-CoA <-> H2O + (2E)-Octenoyl-CoA in the cytosol. (S)-Hydroxyoctanoyl-CoA hydro-lyase (EC 4.2.1.17, 4.2.1.74), encoded by B842_RS12725 and B842_RS12715 and B842_RS07215. KEGG R04746.
- Acetyl-CoA + Decanoyl-CoA <-> CoA + 3-Oxododecanoyl-CoA in the cytosol. Decanoyl-CoA:acetyl-CoA C-acyltransferase (EC 2.3.1.16), encoded by B842_RS10245 and B842_RS12720 and B842_RS03835. KEGG R04742.
- NAD + (S)-3-Hydroxydodecanoyl-CoA <-> NADH + H+ + 3-Oxododecanoyl-CoA in the cytosol. (S)-3-Hydroxydodecanoyl-CoA:NAD+ oxidoreductase (EC 1.1.1.211, 1.1.1.35), encoded by B842_RS01260. KEGG R04741.
- NAD + (S)-Hydroxyhexanoyl-CoA <-> NADH + H+ + 3-Oxohexanoyl-CoA in the cytosol. (S)-Hydroxyhexanoyl-CoA:NAD+ oxidoreductase (EC 1.1.1.211, 1.1.1.35), encoded by B842_RS01260. KEGG R04748.
- Acetyl-CoA + Butyryl-CoA <-> CoA + 3-Oxohexanoyl-CoA in the cytosol. butanoyl-CoA:acetyl-CoA C-butanoyltransferase (EC 2.3.1.16, 2.3.1.9), encoded by (B842_RS10245 and B842_RS12720 and B842_RS03835) or (B842_RS12720 and B842_RS03835). KEGG R01177.
- (S)-3-Hydroxytetradecanoyl-CoA <-> H2O + (2E)-Tetradecenoyl-CoA in the cytosol. (S)-3-Hydroxytetradecanoyl-CoA hydro-lyase (EC 4.2.1.17, 4.2.1.74), encoded by B842_RS12725 and B842_RS12715 and B842_RS07215. KEGG R04740.

Genes: B842_RS01260, B842_RS10245, B842_RS12720, B842_RS03835, B842_RS12725, B842_RS12715, B842_RS07215